L_lactis_NZ9000 (DriesClose/Validation-PaRMMoSaHN): trehalose degradation II (cytosolic)
Organism: an organism or community that the file does not name
3 reactions and 1 gene.

1. ATP:D-glucose 6-phosphotransferase (rxn00216_c0), EC 2.7.1.1, 2.7.1.2
   D-Glucose + ATP → H+ + ADP + D-glucose-6-phosphate  (cytosol)
   Genes: KDHFCO_11945

2. ATP:beta-D-glucose 6-phosphotransferase (rxn01169_c0), EC 2.7.1.1, 2.7.1.2
   beta-D-Glucose + ATP → H+ + ADP + beta-D-Glucose 6-phosphate  (cytosol)
   Genes: KDHFCO_11945

3. ATP:alpha-D-glucose 6-phosphotransferase (rxn15249_c0), EC 2.7.1.1, 2.7.1.2
   ATP + ALPHA-D-GLUCOSE → H+ + ADP + 6-O-phosphonato-alpha-D-glucopyranose  (cytosol)
   Genes: KDHFCO_11945